A KEGG organism pathway
Organism: Hymenobacter oligotrophus (Prokaryotes > Bacteria > Bacteroidota > Hymenobacter)
Projected from a reference pathway through KEGG orthologs, so not all of it need apply to this organism.

Reaction sequence 1:
1. L-Glutamate => L-Glutamyl-tRNA(Glu). tRNA(Glu) + L-Glutamate + ATP <=> L-Glutamyl-tRNA(Glu) + Diphosphate + AMP (R05578, EC 6.1.1.17). Catalysed by glutamyl-tRNA synthetase: D3Y59_13760.
2. L-Glutamyl-tRNA(Glu) => (S)-4-Amino-5-oxopentanoate. L-Glutamyl-tRNA(Glu) + NADPH + H+ <=> (S)-4-Amino-5-oxopentanoate + tRNA(Glu) + NADP+ (R04109, EC 1.2.1.70). Catalysed by glutamyl-tRNA reductase: D3Y59_14035.
3. (S)-4-Amino-5-oxopentanoate => 5-Aminolevulinate. 5-Aminolevulinate <=> (S)-4-Amino-5-oxopentanoate (R02272, EC 5.4.3.8). Catalysed by glutamate-1-semialdehyde 2,1-aminomutase: hemL (D3Y59_06405), D3Y59_07355.
4. 5-Aminolevulinate => Porphobilinogen. 2 5-Aminolevulinate <=> Porphobilinogen + 2 H2O (R00036, EC 4.2.1.24). Catalysed by porphobilinogen synthase: D3Y59_12245.
5. Porphobilinogen => Hydroxymethylbilane. 4 Porphobilinogen + H2O <=> Hydroxymethylbilane + 4 Ammonia (R00084, EC 2.5.1.61). Catalysed by hydroxymethylbilane synthase: D3Y59_16900.
6. Hydroxymethylbilane => Uroporphyrinogen III. Hydroxymethylbilane <=> Uroporphyrinogen III + H2O (R03165, EC 4.2.1.75). Catalysed by uroporphyrinogen-III synthase: D3Y59_14840.
7. Uroporphyrinogen III => Coproporphyrinogen III. Uroporphyrinogen III <=> Coproporphyrinogen III + 4 CO2 (R03197, EC 4.1.1.37). Catalysed by uroporphyrinogen decarboxylase: hemE (D3Y59_08215).
8. Coproporphyrinogen III => Protoporphyrinogen IX. Coproporphyrinogen III + Oxygen <=> Protoporphyrinogen IX + 2 CO2 + 2 H2O (R03220, EC 1.3.3.3). Catalysed by coproporphyrinogen III oxidase: D3Y59_04140.
9. Protoporphyrinogen IX => Protoporphyrin. Protoporphyrinogen IX + 3 Oxygen <=> Protoporphyrin + 3 Hydrogen peroxide (R03222, EC 1.3.3.4). Catalysed by protoporphyrinogen/coproporphyrinogen III oxidase: hemG (D3Y59_01215).
10. Protoporphyrin => Heme. Protoporphyrin + Fe2+ <=> Heme + 2 H+ (R00310, EC 4.98.1.1). Catalysed by protoporphyrin/coproporphyrin ferrochelatase: D3Y59_15350.

Reaction sequence 2 (genes listed for only part of it):
1. GTP => Formamidopyrimidine nucleoside triphosphate. GTP + H2O <=> Formamidopyrimidine nucleoside triphosphate (R00428, EC 3.5.4.16). Catalysed by GTP cyclohydrolase IA: folE (D3Y59_17405).
2. Formamidopyrimidine nucleoside triphosphate => 2,5-Diaminopyrimidine nucleoside triphosphate. Formamidopyrimidine nucleoside triphosphate + H2O <=> 2,5-Diaminopyrimidine nucleoside triphosphate + Formate (R05046, EC 3.5.4.16). Catalysed by GTP cyclohydrolase IA: folE.
3. 2,5-Diaminopyrimidine nucleoside triphosphate <=> 2,5-Diamino-6-(5'-triphosphoryl-3',4'-trihydroxy-2'-oxopentyl)-amino-4-oxopyrimidine (R05048, EC 3.5.4.16). Catalysed by GTP cyclohydrolase IA: folE.
4. 2,5-Diamino-6-(5'-triphosphoryl-3',4'-trihydroxy-2'-oxopentyl)-amino-4-oxopyrimidine => 7,8-Dihydroneopterin 3'-triphosphate. 7,8-Dihydroneopterin 3'-triphosphate + H2O <=> 2,5-Diamino-6-(5'-triphosphoryl-3',4'-trihydroxy-2'-oxopentyl)-amino-4-oxopyrimidine (R04639, EC 3.5.4.16). Catalysed by GTP cyclohydrolase IA: folE.
5. 7,8-Dihydroneopterin 3'-triphosphate => Dihydroneopterin phosphate. Reaction R04638. No gene is listed for this step.
6. Dihydroneopterin phosphate => 7,8-Dihydroneopterin. Reaction R04621. No gene is listed for this step.
* Alternative to steps 5-6: 7,8-Dihydroneopterin 3'-triphosphate => 7,8-Dihydroneopterin. 7,8-Dihydroneopterin 3'-triphosphate + 3 H2O <=> 7,8-Dihydroneopterin + 3 Orthophosphate (R04620, EC 3.1.3.1). Catalysed by alkaline phosphatase D: D3Y59_17195.
7. 7,8-Dihydroneopterin => 6-(Hydroxymethyl)-7,8-dihydropterin. 7,8-Dihydroneopterin <=> Glycolaldehyde + 6-(Hydroxymethyl)-7,8-dihydropterin (R03504, EC 4.1.2.25). Catalysed by 7,8-dihydroneopterin aldolase/epimerase/oxygenase: folB (D3Y59_17515).
8. 6-(Hydroxymethyl)-7,8-dihydropterin => 6-Hydroxymethyl-7,8-dihydropterin diphosphate. ATP + 6-(Hydroxymethyl)-7,8-dihydropterin <=> AMP + 6-Hydroxymethyl-7,8-dihydropterin diphosphate (R03503, EC 2.7.6.3). Catalysed by 2-amino-4-hydroxy-6-hydroxymethyldihydropteridine diphosphokinase: folK (D3Y59_07720).
9. From the product of step 7: 6-(Hydroxymethyl)-7,8-dihydropterin => Dihydropteroate. 6-(Hydroxymethyl)-7,8-dihydropterin + 4-Aminobenzoate <=> Dihydropteroate + H2O (R03066, EC 2.5.1.15). Catalysed by dihydropteroate synthase: folP (D3Y59_12100).
10. From the product of step 8: 6-Hydroxymethyl-7,8-dihydropterin diphosphate => Dihydropteroate. 6-Hydroxymethyl-7,8-dihydropterin diphosphate + 4-Aminobenzoate <=> Diphosphate + Dihydropteroate (R03067, EC 2.5.1.15). Catalysed by dihydropteroate synthase: folP.
11. Dihydropteroate => Dihydrofolate. ATP + Dihydropteroate + L-Glutamate <=> ADP + Orthophosphate + Dihydrofolate (R02237, EC 6.3.2.12, 6.3.2.17). Catalysed by dihydrofolate synthase / folylpolyglutamate synthase: D3Y59_04480.
12. Dihydrofolate <=> Tetrahydrofolate. Tetrahydrofolate + NAD+ <=> Dihydrofolate + NADH + H+ (R00936, EC 1.5.1.3). Catalysed by dihydrofolate reductase: D3Y59_02085. Alternatively: Tetrahydrofolate + NADP+ <=> Dihydrofolate + NADPH + H+ (R00939, EC 1.5.1.3). Catalysed by dihydrofolate reductase: D3Y59_02085.

Reaction sequence 3:
1. UMP <=> UDP. ATP + UMP <=> ADP + UDP (R00158, EC 2.7.4.22). Catalysed by uridylate kinase: D3Y59_16030.
2. UDP <=> UTP. ATP + UDP <=> ADP + UTP (R00156, EC 2.7.4.6). Catalysed by nucleoside-diphosphate kinase: D3Y59_10320.
3. UTP => CTP. ATP + UTP + Ammonia <=> ADP + Orthophosphate + CTP (R00571, EC 6.3.4.2). Catalysed by CTP synthase: D3Y59_00660. Alternatively: ATP + UTP + L-Glutamine + H2O <=> ADP + Orthophosphate + CTP + L-Glutamate (R00573, EC 6.3.4.2). Catalysed by CTP synthase: D3Y59_00660.
4. CTP <=> CDP. ATP + CDP <=> ADP + CTP (R00570, EC 2.7.4.6). Catalysed by nucleoside-diphosphate kinase: D3Y59_10320.

Reaction sequence 4:
1. Pimeloyl-[acyl-carrier protein] => 8-Amino-7-oxononanoate. Pimeloyl-[acyl-carrier protein] + L-Alanine <=> 8-Amino-7-oxononanoate + Acyl-carrier protein + CO2 (R10124, EC 2.3.1.47). Catalysed by 8-amino-7-oxononanoate synthase: D3Y59_07150, D3Y59_13320.
2. New starting compound: Pimeloyl-CoA => 8-Amino-7-oxononanoate. Pimeloyl-CoA + L-Alanine <=> 8-Amino-7-oxononanoate + CoA + CO2 (R03210, EC 2.3.1.47). Catalysed by 8-amino-7-oxononanoate synthase: D3Y59_07150, D3Y59_13320.
3. 8-Amino-7-oxononanoate => 7,8-Diaminononanoate. S-Adenosyl-L-methionine + 8-Amino-7-oxononanoate <=> S-Adenosyl-4-methylthio-2-oxobutanoate + 7,8-Diaminononanoate (R03231, EC 2.6.1.62). Catalysed by adenosylmethionine---8-amino-7-oxononanoate aminotransferase: bioA (D3Y59_07160).
4. 7,8-Diaminononanoate => Dethiobiotin. ATP + 7,8-Diaminononanoate + CO2 <=> ADP + Orthophosphate + Dethiobiotin (R03182, EC 6.3.3.3). Catalysed by dethiobiotin synthetase: bioD (D3Y59_07155).
5. Dethiobiotin => Biotin. Dethiobiotin + Sulfur donor + 2 S-Adenosyl-L-methionine + 2 e- + 2 H+ <=> Biotin + 2 L-Methionine + 2 5'-Deoxyadenosine (R01078, EC 2.8.1.6). Catalysed by biotin synthase: bioB (D3Y59_07145).

Reaction sequence 5:
1. IMP => N6-(1,2-Dicarboxyethyl)-AMP. GTP + IMP + L-Aspartate <=> GDP + Orthophosphate + N6-(1,2-Dicarboxyethyl)-AMP (R01135, EC 6.3.4.4). Catalysed by adenylosuccinate synthase: D3Y59_01135.
2. N6-(1,2-Dicarboxyethyl)-AMP => AMP. N6-(1,2-Dicarboxyethyl)-AMP <=> Fumarate + AMP (R01083, EC 4.3.2.2). Catalysed by adenylosuccinate lyase: D3Y59_01195.
3. AMP => ADP. ATP + AMP <=> 2 ADP (R00127, EC 2.7.4.3). Catalysed by adenylate kinase: D3Y59_09025.
4. ADP => ATP. ATP + NDP <=> ADP + Nucleoside triphosphate (R00331, EC 2.7.4.6). Catalysed by nucleoside-diphosphate kinase: D3Y59_10320.

Reaction sequence 6:
1. Octanoyl-[acp] => [Lipoyl-carrier protein E2]-N6-octanoyl-L-lysine. Octanoyl-[acp] + Lipoyl-carrier protein E2 <=> [Lipoyl-carrier protein E2]-N6-octanoyl-L-lysine + Acyl-carrier protein (R12427, EC 2.3.1.181). Catalysed by lipoyl(octanoyl) transferase: lipB (D3Y59_14820).
2. [Lipoyl-carrier protein E2]-N6-octanoyl-L-lysine => Enzyme N6-(dihydrolipoyl)lysine. [Lipoyl-carrier protein E2]-N6-octanoyl-L-lysine + [Fe-S] cluster scaffold protein carrying a [4Fe-4S]2+ cluster + 2 S-Adenosyl-L-methionine + 2 Reduced [2Fe-2S] ferredoxin + 8 H+ <=> Enzyme N6-(dihydrolipoyl)lysine + [Fe-S] cluster scaffold protein + 2 Hydrogen sulfide + 4 Fe2+ + 2 L-Methionine + 2 5'-Deoxyadenosine + 2 Oxidized [2Fe-2S] ferredoxin (R12423, EC 2.8.1.8). Catalysed by lipoyl synthase: lipA (D3Y59_11865).
3. From the substrate of step 1: Octanoyl-[acp] => [Glycine cleavage system H]-N6-octanoyl-L-lysine. Octanoyl-[acp] + Glycine cleavage system H <=> [Glycine cleavage system H]-N6-octanoyl-L-lysine + Acyl-carrier protein (R12428, EC 2.3.1.181). Catalysed by lipoyl(octanoyl) transferase: lipB.
4. [Glycine cleavage system H]-N6-octanoyl-L-lysine => Dihydrolipoylprotein. [Glycine cleavage system H]-N6-octanoyl-L-lysine + [Fe-S] cluster scaffold protein carrying a [4Fe-4S]2+ cluster + 2 S-Adenosyl-L-methionine + 2 Reduced [2Fe-2S] ferredoxin + 8 H+ <=> Dihydrolipoylprotein + [Fe-S] cluster scaffold protein + 2 Hydrogen sulfide + 4 Fe2+ + 2 L-Methionine + 2 5'-Deoxyadenosine + 2 Oxidized [2Fe-2S] ferredoxin (R12424, EC 2.8.1.8). Catalysed by lipoyl synthase: lipA.

Reaction sequence 7 (genes listed for only part of it):
1. GTP => 2,5-Diamino-6-(5-phospho-D-ribosylamino)pyrimidin-4(3H)-one. GTP + 4 H2O <=> Formate + 2,5-Diamino-6-(5-phospho-D-ribosylamino)pyrimidin-4(3H)-one + 2 Orthophosphate (R00425, EC 3.5.4.25). Catalysed by 3,4-dihydroxy 2-butanone 4-phosphate synthase / GTP cyclohydrolase II: D3Y59_05185.
2. 2,5-Diamino-6-(5-phospho-D-ribosylamino)pyrimidin-4(3H)-one => 5-Amino-6-(5'-phosphoribosylamino)uracil. 2,5-Diamino-6-(5-phospho-D-ribosylamino)pyrimidin-4(3H)-one + H2O <=> 5-Amino-6-(5'-phosphoribosylamino)uracil + Ammonia (R03459, EC 3.5.4.26). Catalysed by diaminohydroxyphosphoribosylaminopyrimidine deaminase / 5-amino-6-(5-phosphoribosylamino)uracil reductase: ribD (D3Y59_14120).
3. 5-Amino-6-(5'-phosphoribosylamino)uracil => 5-Amino-6-(5'-phospho-D-ribitylamino)uracil. 5-Amino-6-(5'-phospho-D-ribitylamino)uracil + NADP+ <=> 5-Amino-6-(5'-phosphoribosylamino)uracil + NADPH + H+ (R03458, EC 1.1.1.193). Catalysed by diaminohydroxyphosphoribosylaminopyrimidine deaminase / 5-amino-6-(5-phosphoribosylamino)uracil reductase: ribD.
4. 5-Amino-6-(5'-phospho-D-ribitylamino)uracil => 5-Amino-6-(1-D-ribitylamino)uracil. Reaction R07280. No gene is listed for this step.
5. New starting compound: D-Ribulose 5-phosphate => L-3,4-Dihydroxybutan-2-one 4-phosphate. D-Ribulose 5-phosphate <=> L-3,4-Dihydroxybutan-2-one 4-phosphate + Formate (R07281, EC 4.1.99.12). Catalysed by 3,4-dihydroxy 2-butanone 4-phosphate synthase / GTP cyclohydrolase II: D3Y59_05185.
6. 5-Amino-6-(1-D-ribitylamino)uracil + L-3,4-Dihydroxybutan-2-one 4-phosphate => 6,7-Dimethyl-8-(D-ribityl)lumazine. 5-Amino-6-(1-D-ribitylamino)uracil + L-3,4-Dihydroxybutan-2-one 4-phosphate <=> 6,7-Dimethyl-8-(D-ribityl)lumazine + 2 H2O + Orthophosphate (R04457, EC 2.5.1.78). Catalysed by 6,7-dimethyl-8-ribityllumazine synthase: D3Y59_13670.
7. 6,7-Dimethyl-8-(D-ribityl)lumazine => Riboflavin. 2 6,7-Dimethyl-8-(D-ribityl)lumazine <=> Riboflavin + 5-Amino-6-(1-D-ribitylamino)uracil (R00066, EC 2.5.1.9). Catalysed by riboflavin synthase: D3Y59_04120.
8. Riboflavin => FMN. ATP + Riboflavin <=> ADP + FMN (R00549, EC 2.7.1.26). Catalysed by riboflavin kinase / FMN adenylyltransferase: D3Y59_00505.
9. FMN => FAD. ATP + FMN <=> Diphosphate + FAD (R00161, EC 2.7.7.2). Catalysed by riboflavin kinase / FMN adenylyltransferase: D3Y59_00505.

Reaction sequence 8 (genes listed for only part of it):
1. L-Glutamyl-tRNA(Glu) => (S)-4-Amino-5-oxopentanoate. Reaction R04109 (D3Y59_14035), as in step 2 of reaction sequence 1.
2. (S)-4-Amino-5-oxopentanoate => 5-Aminolevulinate. Reaction R02272 (hemL, D3Y59_07355), as in step 3 of reaction sequence 1.
3. 5-Aminolevulinate => Porphobilinogen. Reaction R00036 (D3Y59_12245), as in step 4 of reaction sequence 1.
4. Porphobilinogen => Hydroxymethylbilane. Reaction R00084 (D3Y59_16900), as in step 5 of reaction sequence 1.
5. Hydroxymethylbilane => Uroporphyrinogen III. Reaction R03165 (D3Y59_14840), as in step 6 of reaction sequence 1.
6. Uroporphyrinogen III => Coproporphyrinogen III. Reaction R03197 (hemE), as in step 7 of reaction sequence 1.
7. Coproporphyrinogen III => Coproporphyrin III. Coproporphyrinogen III + 3 Oxygen <=> Coproporphyrin III + 3 Hydrogen peroxide (R04178, EC 1.3.3.15). Catalysed by protoporphyrinogen/coproporphyrinogen III oxidase: hemG.
8. Coproporphyrin III => Fe-coproporphyrin III. Fe-coproporphyrin III + 2 H+ <=> Coproporphyrin III + Fe2+ (R11329, EC 4.99.1.9). Catalysed by protoporphyrin/coproporphyrin ferrochelatase: D3Y59_15350.
9. Fe-coproporphyrin III => Heme. Reaction R11522. No gene is listed for this step.

Reaction sequence 9:
1. L-Glutamine => Carbamoyl phosphate. 2 ATP + L-Glutamine + HCO3- + H2O <=> 2 ADP + Orthophosphate + L-Glutamate + Carbamoyl phosphate (R00575, EC 6.3.5.5). Catalysed by carbamoyl-phosphate synthase large subunit: carB (D3Y59_12330); carbamoyl-phosphate synthase small subunit: carA (D3Y59_12315).
2. Carbamoyl phosphate => N-Carbamoyl-L-aspartate. Carbamoyl phosphate + L-Aspartate <=> Orthophosphate + N-Carbamoyl-L-aspartate (R01397, EC 2.1.3.2). Catalysed by aspartate carbamoyltransferase catalytic subunit: D3Y59_04925.
3. N-Carbamoyl-L-aspartate => (S)-Dihydroorotate. (S)-Dihydroorotate + H2O <=> N-Carbamoyl-L-aspartate (R01993, EC 3.5.2.3). Catalysed by dihydroorotase: D3Y59_04930.
4. (S)-Dihydroorotate => Orotate. (S)-Dihydroorotate + Quinone <=> Orotate + Hydroquinone (R01868, EC 1.3.5.2). Catalysed by dihydroorotate dehydrogenase: D3Y59_15660. Alternatively: (S)-Dihydroorotate + NAD+ <=> Orotate + H+ + NADH (R01869, EC 1.3.1.14). Catalysed by dihydroorotate dehydrogenase (NAD+) catalytic subunit: D3Y59_11460.
5. Orotate + 5-Phospho-alpha-D-ribose 1-diphosphate => Orotidine 5'-phosphate. Orotidine 5'-phosphate + Diphosphate <=> Orotate + 5-Phospho-alpha-D-ribose 1-diphosphate (R01870, EC 2.4.2.10). Catalysed by orotate phosphoribosyltransferase: D3Y59_11450.
6. Orotidine 5'-phosphate => UMP. Orotidine 5'-phosphate <=> UMP + CO2 (R00965, EC 4.1.1.23). Catalysed by orotidine-5'-phosphate decarboxylase: pyrF (D3Y59_11455).

Reaction sequence 10 (genes listed for only part of it):
1. Chorismate <=> Isochorismate. Reaction R01717. No gene is listed for this step.
2. Isochorismate => 2-Succinyl-5-enolpyruvyl-6-hydroxy-3-cyclohexene-1-carboxylate. Isochorismate + 2-Oxoglutarate <=> 2-Succinyl-5-enolpyruvyl-6-hydroxy-3-cyclohexene-1-carboxylate + CO2 (R08165, EC 2.2.1.9). Catalysed by 2-succinyl-5-enolpyruvyl-6-hydroxy-3-cyclohexene-1-carboxylate synthase: menD (D3Y59_01590).
3. 2-Succinyl-5-enolpyruvyl-6-hydroxy-3-cyclohexene-1-carboxylate => (1R,6R)-6-Hydroxy-2-succinylcyclohexa-2,4-diene-1-carboxylate. Reaction R08166. No gene is listed for this step.
4. (1R,6R)-6-Hydroxy-2-succinylcyclohexa-2,4-diene-1-carboxylate => 2-Succinylbenzoate. 2-Succinylbenzoate + H2O <=> (1R,6R)-6-Hydroxy-2-succinylcyclohexa-2,4-diene-1-carboxylate (R04031, EC 4.2.1.113). Catalysed by o-succinylbenzoate synthase: D3Y59_01895.
5. 2-Succinylbenzoate => 2-Succinylbenzoyl-CoA. ATP + 2-Succinylbenzoate + CoA <=> AMP + Diphosphate + 2-Succinylbenzoyl-CoA (R04030, EC 6.2.1.26). Catalysed by o-succinylbenzoate---CoA ligase: D3Y59_01555.
6. 2-Succinylbenzoyl-CoA => 1,4-Dihydroxy-2-naphthoyl-CoA. 2-Succinylbenzoyl-CoA <=> 1,4-Dihydroxy-2-naphthoyl-CoA + H2O (R07263, EC 4.1.3.36). Catalysed by naphthoate synthase: menB (D3Y59_01585).
7. 1,4-Dihydroxy-2-naphthoyl-CoA => 1,4-Dihydroxy-2-naphthoate. 1,4-Dihydroxy-2-naphthoyl-CoA + H2O <=> 1,4-Dihydroxy-2-naphthoate + CoA (R07262, EC 3.1.2.28). Catalysed by 1,4-dihydroxy-2-naphthoyl-CoA hydrolase: D3Y59_01605.
8. 1,4-Dihydroxy-2-naphthoate + all-trans-Polyprenyl diphosphate => Demethylmenaquinol. all-trans-Polyprenyl diphosphate + 1,4-Dihydroxy-2-naphthoate <=> Demethylmenaquinol + Diphosphate + CO2 (R10757, EC 2.5.1.74). Catalysed by 1,4-dihydroxy-2-naphthoate polyprenyltransferase: D3Y59_01255.
9. Demethylmenaquinol => Menaquinol. Demethylmenaquinol + S-Adenosyl-L-methionine <=> Menaquinol + S-Adenosyl-L-homocysteine (R09736, EC 2.1.1.163). Catalysed by demethylmenaquinone methyltransferase / 2-methoxy-6-polyprenyl-1,4-benzoquinol methylase: ubiE (D3Y59_05545).

Reaction sequence 11 (genes listed for only part of it):
1. L-Tryptophan => L-Formylkynurenine. L-Tryptophan + Oxygen <=> L-Formylkynurenine (R00678, EC 1.13.11.11). Catalysed by tryptophan 2,3-dioxygenase: D3Y59_04205.
2. L-Formylkynurenine => L-Kynurenine. Reaction R01959. No gene is listed for this step.
3. L-Kynurenine => 3-Hydroxy-L-kynurenine. L-Kynurenine + Oxygen + NADPH + H+ <=> 3-Hydroxy-L-kynurenine + NADP+ + H2O (R01960, EC 1.14.13.9). Catalysed by kynurenine 3-monooxygenase: D3Y59_14305.
4. 3-Hydroxy-L-kynurenine => 3-Hydroxyanthranilate. 3-Hydroxy-L-kynurenine + H2O <=> 3-Hydroxyanthranilate + L-Alanine (R02668, EC 3.7.1.3). Catalysed by kynureninase: kynU (D3Y59_14280).
5. 3-Hydroxyanthranilate => 2-Amino-3-carboxymuconate semialdehyde. 3-Hydroxyanthranilate + Oxygen <=> 2-Amino-3-carboxymuconate semialdehyde (R02665, EC 1.13.11.6). Catalysed by 3-hydroxyanthranilate 3,4-dioxygenase: D3Y59_14265.
6. 2-Amino-3-carboxymuconate semialdehyde => Quinolinate. Quinolinate + H2O <=> 2-Amino-3-carboxymuconate semialdehyde (R04293). Non-enzymatic.
7. Quinolinate => Nicotinate D-ribonucleotide. Nicotinate D-ribonucleotide + Diphosphate + CO2 <=> Quinolinate + 5-Phospho-alpha-D-ribose 1-diphosphate (R03348, EC 2.4.2.19). Catalysed by nicotinate-nucleotide pyrophosphorylase (carboxylating): nadC (D3Y59_13075).
8. Nicotinate D-ribonucleotide => Deamino-NAD+. ATP + Nicotinate D-ribonucleotide <=> Diphosphate + Deamino-NAD+ (R03005, EC 2.7.7.18). Catalysed by nicotinate-nucleotide adenylyltransferase: D3Y59_16020.
9. Deamino-NAD+ => NAD+. ATP + Deamino-NAD+ + L-Glutamine + H2O <=> AMP + Diphosphate + NAD+ + L-Glutamate (R00257, EC 6.3.5.1). Catalysed by NAD+ synthase (glutamine-hydrolysing): nadE (D3Y59_09315).

Reaction sequence 12 (genes listed for only part of it):
1. Malonyl-[acyl-carrier protein] => Malonyl-[acp] methyl ester. Reaction R09543. No gene is listed for this step.
2. Malonyl-[acp] methyl ester => 3-Ketoglutaryl-[acp] methyl ester. Malonyl-[acp] methyl ester + Malonyl-[acyl-carrier protein] <=> 3-Ketoglutaryl-[acp] methyl ester + CO2 + Acyl-carrier protein (R10115, EC 2.3.1.179). Catalysed by 3-oxoacyl-[acyl-carrier-protein] synthase II: fabF (D3Y59_09325).
3. 3-Ketoglutaryl-[acp] methyl ester => 3-Hydroxyglutaryl-[acp] methyl ester. 3-Ketoglutaryl-[acp] methyl ester + NADPH + H+ <=> 3-Hydroxyglutaryl-[acp] methyl ester + NADP+ (R10116, EC 1.1.1.100). Catalysed by 3-oxoacyl-[acyl-carrier protein] reductase: fabG (D3Y59_08145), D3Y59_14260.
4. 3-Hydroxyglutaryl-[acp] methyl ester => Enoylglutaryl-[acp] methyl ester. Reaction R10117. No gene is listed for this step.
5. Enoylglutaryl-[acp] methyl ester => Glutaryl-[acp] methyl ester. Enoylglutaryl-[acp] methyl ester + NADPH + H+ <=> Glutaryl-[acp] methyl ester + NADP+ (R10118, EC 1.3.1.10). Catalysed by enoyl-[acyl-carrier protein] reductase I: D3Y59_08885.
6. Glutaryl-[acp] methyl ester => 3-Ketopimeloyl-[acp] methyl ester. Glutaryl-[acp] methyl ester + Malonyl-[acyl-carrier protein] <=> 3-Ketopimeloyl-[acp] methyl ester + CO2 + Acyl-carrier protein (R10119, EC 2.3.1.179). Catalysed by 3-oxoacyl-[acyl-carrier-protein] synthase II: fabF.
7. 3-Ketopimeloyl-[acp] methyl ester => 3-Hydroxypimeloyl-[acp] methyl ester. 3-Ketopimeloyl-[acp] methyl ester + NADPH + H+ <=> 3-Hydroxypimeloyl-[acp] methyl ester + NADP+ (R10120, EC 1.1.1.100). Catalysed by 3-oxoacyl-[acyl-carrier protein] reductase: fabG, D3Y59_14260.
8. 3-Hydroxypimeloyl-[acp] methyl ester => Enoylpimeloyl-[acp] methyl ester. Reaction R10121. No gene is listed for this step.
9. Enoylpimeloyl-[acp] methyl ester => Pimeloyl-[acyl-carrier protein] methyl ester. Enoylpimeloyl-[acp] methyl ester + NADPH + H+ <=> Pimeloyl-[acyl-carrier protein] methyl ester + NADP+ (R10122, EC 1.3.1.10). Catalysed by enoyl-[acyl-carrier protein] reductase I: D3Y59_08885.
10. Pimeloyl-[acyl-carrier protein] methyl ester => Pimeloyl-[acyl-carrier protein]. Reaction R09725. No gene is listed for this step.

Reaction sequence 13 (genes listed for only part of it):
1. L-Valine <=> 3-Methyl-2-oxobutanoic acid. L-Valine + 2-Oxoglutarate <=> 3-Methyl-2-oxobutanoic acid + L-Glutamate (R01214, EC 2.6.1.42). Catalysed by branched-chain amino acid aminotransferase: D3Y59_00140, D3Y59_11040.
2. 3-Methyl-2-oxobutanoic acid => 2-Dehydropantoate. 5,10-Methylenetetrahydrofolate + 3-Methyl-2-oxobutanoic acid + H2O <=> Tetrahydrofolate + 2-Dehydropantoate (R01226, EC 2.1.2.11). Catalysed by 3-methyl-2-oxobutanoate hydroxymethyltransferase: panB (D3Y59_17460).
3. 2-Dehydropantoate => (R)-Pantoate. Reaction R02472. No gene is listed for this step.
4. New starting compound: L-Aspartate => beta-Alanine. L-Aspartate <=> beta-Alanine + CO2 (R00489, EC 4.1.1.11). Catalysed by aspartate 1-decarboxylase: D3Y59_13805.
5. (R)-Pantoate + beta-Alanine => Pantothenate. ATP + (R)-Pantoate + beta-Alanine <=> AMP + Diphosphate + Pantothenate (R02473, EC 6.3.2.1). Catalysed by pantoate--beta-alanine ligase: D3Y59_13800.

Reaction sequence 14 (genes listed for only part of it):
1. GTP => (8S)-3',8-Cyclo-7,8-dihydroguanosine 5'-triphosphate. GTP + S-Adenosyl-L-methionine + Reduced acceptor <=> (8S)-3',8-Cyclo-7,8-dihydroguanosine 5'-triphosphate + 5'-Deoxyadenosine + L-Methionine + Acceptor (R09394, EC 4.1.99.22). Catalysed by GTP 3',8-cyclase: moaA (D3Y59_03100).
2. (8S)-3',8-Cyclo-7,8-dihydroguanosine 5'-triphosphate => Precursor Z. (8S)-3',8-Cyclo-7,8-dihydroguanosine 5'-triphosphate + H2O <=> Precursor Z + Diphosphate (R11372, EC 4.6.1.17). Catalysed by cyclic pyranopterin monophosphate synthase: moaC (D3Y59_03070).
3. Precursor Z => Molybdopterin. Precursor Z + 2 Thiocarboxy-[sulfur-carrier protein] <=> Molybdopterin + 2 Sulfur-carrier protein (R09395, EC 2.8.1.12). Catalysed by molybdopterin synthase catalytic subunit: D3Y59_03090.
4. Molybdopterin => Adenylated molybdopterin. Reaction R09726. No gene is listed for this step.
5. Adenylated molybdopterin => Molybdoenzyme molybdenum cofactor. Adenylated molybdopterin + Molybdate <=> Molybdoenzyme molybdenum cofactor + AMP + H2O (R09735, EC 2.10.1.1). Catalysed by molybdopterin molybdotransferase: D3Y59_03065.

Reaction sequence 15 (genes listed for only part of it):
1. Tetrahydrofolate => 5,10-Methylenetetrahydrofolate. 5,10-Methylenetetrahydrofolate + Glycine + H2O <=> Tetrahydrofolate + L-Serine (R00945, EC 2.1.2.1). Catalysed by glycine hydroxymethyltransferase: D3Y59_13380.
2. 5,10-Methylenetetrahydrofolate <=> 5,10-Methenyltetrahydrofolate. 5,10-Methylenetetrahydrofolate + NADP+ <=> 5,10-Methenyltetrahydrofolate + NADPH (R01220, EC 1.5.1.5). Catalysed by methylenetetrahydrofolate dehydrogenase (NADP+) / methenyltetrahydrofolate cyclohydrolase: D3Y59_04845.
3. 5,10-Methenyltetrahydrofolate <=> 10-Formyltetrahydrofolate. 5,10-Methenyltetrahydrofolate + H2O <=> 10-Formyltetrahydrofolate + H+ (R01655, EC 3.5.4.9). Catalysed by methylenetetrahydrofolate dehydrogenase (NADP+) / methenyltetrahydrofolate cyclohydrolase: D3Y59_04845.
4. 10-Formyltetrahydrofolate => Tetrahydrofolate. Reaction R00943. No gene is listed for this step.

Reaction sequence 16 (genes listed for only part of it):
1. Pantothenate => D-4'-Phosphopantothenate. ATP + Pantothenate <=> ADP + D-4'-Phosphopantothenate (R03018, EC 2.7.1.33). Catalysed by type III pantothenate kinase: D3Y59_13685.
2. D-4'-Phosphopantothenate => (R)-4'-Phosphopantothenoyl-L-cysteine. Reaction R04230 or R04231. No gene is listed for this step.
3. (R)-4'-Phosphopantothenoyl-L-cysteine => Pantetheine 4'-phosphate. Reaction R03269. No gene is listed for this step.
4. Pantetheine 4'-phosphate => Dephospho-CoA. ATP + Pantetheine 4'-phosphate <=> Diphosphate + Dephospho-CoA (R03035, EC 2.7.7.3). Catalysed by pantetheine-phosphate adenylyltransferase: D3Y59_01785.
5. Dephospho-CoA => CoA. ATP + Dephospho-CoA <=> ADP + CoA (R00130, EC 2.7.1.24). Catalysed by dephospho-CoA kinase: D3Y59_13985.

Further reactions:
* Uroporphyrinogen III => Precorrin 2. 2 S-Adenosyl-L-methionine + Uroporphyrinogen III <=> 2 S-Adenosyl-L-homocysteine + Precorrin 2 (R03194, EC 2.1.1.107). Catalysed by uroporphyrin-III C-methyltransferase: cobA (D3Y59_15325).
* Thiamin monophosphate => Thiamin diphosphate. ATP + Thiamin monophosphate <=> ADP + Thiamin diphosphate (R00617, EC 2.7.4.16). Catalysed by thiamine-monophosphate kinase: thiL (D3Y59_02155).
* 2-Methoxy-6-all-trans-polyprenyl-1,4-benzoquinol => 5-Methoxy-2-methyl-3-(all-trans-polyprenyl)benzene-1,4-diol. S-Adenosyl-L-methionine + 2-Methoxy-6-all-trans-polyprenyl-1,4-benzoquinol <=> S-Adenosyl-L-homocysteine + 5-Methoxy-2-methyl-3-(all-trans-polyprenyl)benzene-1,4-diol (R09737, EC 2.1.1.201). Catalysed by demethylmenaquinone methyltransferase / 2-methoxy-6-polyprenyl-1,4-benzoquinol methylase: ubiE.
* Cob(II)yrinate a,c diamide => Adenosyl cobyrinate a,c diamide. 2 ATP + 2 Cob(II)yrinate a,c diamide + [Reduced NADPH---hemoprotein reductase] <=> 2 Triphosphate + 2 Adenosyl cobyrinate a,c diamide + [Oxidized NADPH---hemoprotein reductase] (R12184, EC 2.5.1.17). Catalysed by cob(I)alamin adenosyltransferase: D3Y59_00145.
* Dimethylbenzimidazole => N1-(5-Phospho-alpha-D-ribosyl)-5,6-dimethylbenzimidazole. Nicotinate D-ribonucleotide + Dimethylbenzimidazole <=> Nicotinate + N1-(5-Phospho-alpha-D-ribosyl)-5,6-dimethylbenzimidazole + H+ (R04148, EC 2.4.2.21). Catalysed by nicotinate-nucleotide--dimethylbenzimidazole phosphoribosyltransferase: cobT (D3Y59_01065).
* N1-(5-Phospho-alpha-D-ribosyl)-5,6-dimethylbenzimidazole => alpha-Ribazole. N1-(5-Phospho-alpha-D-ribosyl)-5,6-dimethylbenzimidazole + H2O <=> alpha-Ribazole + Orthophosphate (R04594, EC 3.1.3.73). Catalysed by alpha-ribazole phosphatase: D3Y59_01075.
* Adenosine-GDP-cobinamide + alpha-Ribazole => Cobamide coenzyme. Cobamide coenzyme + GMP <=> Adenosine-GDP-cobinamide + alpha-Ribazole (R05223, EC 2.7.8.26). Catalysed by adenosylcobinamide-GDP ribazoletransferase: D3Y59_01070.
* UDP-glucose => UDP-glucuronate. UDP-glucose + H2O + 2 NAD+ <=> UDP-glucuronate + 2 NADH + 2 H+ (R00286, EC 1.1.1.22). Catalysed by UDPglucose 6-dehydrogenase: D3Y59_07340, D3Y59_09150.
* 2-Oxo-3-hydroxy-4-phosphobutanoate <=> O-Phospho-4-hydroxy-L-threonine. O-Phospho-4-hydroxy-L-threonine + 2-Oxoglutarate <=> 2-Oxo-3-hydroxy-4-phosphobutanoate + L-Glutamate (R05085, EC 2.6.1.52). Catalysed by phosphoserine aminotransferase: D3Y59_05500.
* 3-Amino-2-oxopropyl phosphate => Pyridoxine phosphate. 3-Amino-2-oxopropyl phosphate + 1-Deoxy-D-xylulose 5-phosphate <=> Pyridoxine phosphate + Orthophosphate + 2 H2O (R05838, EC 2.6.99.2). Catalysed by pyridoxine 5-phosphate synthase: D3Y59_15155.
* Pyridoxine phosphate => Pyridoxal phosphate. Pyridoxine phosphate + Oxygen <=> Hydrogen peroxide + Pyridoxal phosphate (R00278, EC 1.4.3.5). Catalysed by pyridoxamine 5'-phosphate oxidase: pdxH (D3Y59_04265), pdxH (D3Y59_12675).
* Phosphoenolpyruvate => (2R)-O-Phospho-3-sulfolactate. (2R)-O-Phospho-3-sulfolactate <=> Sulfite + Phosphoenolpyruvate (R07476, EC 4.4.1.19). Catalysed by phosphosulfolactate synthase: D3Y59_15825.
* (2R)-O-Phospho-3-sulfolactate => (2R)-3-Sulfolactate. (2R)-O-Phospho-3-sulfolactate + H2O <=> (2R)-3-Sulfolactate + Orthophosphate (R05789, EC 3.1.3.71). Catalysed by 2-phosphosulfolactate phosphatase: D3Y59_00205.
* 3-Aminopropanal => beta-Alanine. 3-Aminopropanal + NAD+ + H2O <=> beta-Alanine + NADH + H+ (R00904, EC 1.2.1.3). Catalysed by aldehyde dehydrogenase (NAD+): D3Y59_11585.
* 8-Amino-7-(carboxyamino)nonanoate => Dethiobiotin. 8-Amino-7-(carboxyamino)nonanoate + ATP <=> Dethiobiotin + ADP + Orthophosphate (R12934, EC 6.3.3.3). Catalysed by dethiobiotin synthetase: bioD.
* Chorismate => 4-Amino-4-deoxychorismate. Chorismate + L-Glutamine <=> 4-Amino-4-deoxychorismate + L-Glutamate (R01716, EC 2.6.1.85). Catalysed by para-aminobenzoate synthetase component II: D3Y59_15170; para-aminobenzoate synthetase component I: pabB (D3Y59_03825).
* 4-Amino-4-deoxychorismate => 4-Aminobenzoate. 4-Amino-4-deoxychorismate <=> 4-Aminobenzoate + Pyruvate (R05553, EC 4.1.3.38). Catalysed by 4-amino-4-deoxychorismate lyase: D3Y59_04040.
* Phylloquinone => Phylloquinol. Phylloquinone + NADH + H+ <=> Phylloquinol + NAD+ (R03816, EC 1.6.5.2). Catalysed by NAD(P)H dehydrogenase (quinone): D3Y59_04980; NAD(P)H dehydrogenase (quinone): D3Y59_15880.
* Heme => Heme O. Heme + H2O + trans,trans-Farnesyl diphosphate <=> Heme O + Diphosphate (R07411, EC 2.5.1.141). Catalysed by heme o synthase: cyoE (D3Y59_00385).
* Heme O => Heme A. Heme O + H2O + 2 Acceptor <=> Heme A + 2 Reduced acceptor (R07412, EC 1.17.99.9). Catalysed by heme a synthase: D3Y59_00380.
* GTP => 7,8-Dihydroneopterin 3'-triphosphate. GTP + H2O <=> 7,8-Dihydroneopterin 3'-triphosphate + Formate (R00424, EC 3.5.4.16). Catalysed by GTP cyclohydrolase IA: folE.
* 7,8-Dihydroneopterin 3'-triphosphate => 6-Pyruvoyltetrahydropterin. 7,8-Dihydroneopterin 3'-triphosphate <=> 6-Pyruvoyltetrahydropterin + Triphosphate (R04286, EC 4.2.3.12). Catalysed by 6-pyruvoyltetrahydropterin/6-carboxytetrahydropterin synthase: D3Y59_01090, D3Y59_17410.
* Menaquinone => Menaquinol. Menaquinone + H+ + NADH <=> Menaquinol + NAD+ (R02964, EC 1.6.5.2). Catalysed by NAD(P)H dehydrogenase (quinone): D3Y59_04980; NAD(P)H dehydrogenase (quinone): D3Y59_15880.
* NAD+ => NADP+. ATP + NAD+ <=> ADP + NADP+ (R00104, EC 2.7.1.23). Catalysed by NAD+ kinase: D3Y59_15190.
* Dihydrofolate <=> Folate. Dihydrofolate + NAD+ <=> Folate + NADH + H+ (R02235, EC 1.5.1.3). Catalysed by dihydrofolate reductase: D3Y59_02085.
* Folate => Tetrahydrofolate. Tetrahydrofolate + 2 NAD+ <=> Folate + 2 NADH + 2 H+ (R00937, EC 1.5.1.3). Catalysed by dihydrofolate reductase: D3Y59_02085.
* Tetrahydrofolate <=> THF-L-glutamate. ATP + Tetrahydrofolate + L-Glutamate <=> ADP + Orthophosphate + THF-L-glutamate (R00942, EC 6.3.2.17). Catalysed by dihydrofolate synthase / folylpolyglutamate synthase: D3Y59_04480.
* Folate => Tetrahydrofolate. Tetrahydrofolate + 2 NADP+ <=> Folate + 2 NADPH + 2 H+ (R00940, EC 1.5.1.3). Catalysed by dihydrofolate reductase: D3Y59_02085.
* Dihydrofolate <=> Folate. Dihydrofolate + NADP+ <=> Folate + NADPH + H+ (R02236, EC 1.5.1.3). Catalysed by dihydrofolate reductase: D3Y59_02085.
* UDP-glucuronate <=> UDP-D-galacturonate (R01385, EC 5.1.3.6). Catalysed by UDP-glucuronate 4-epimerase: D3Y59_04375.
* Enzyme N6-(dihydrolipoyl)lysine <=> Enzyme N6-(lipoyl)lysine. Enzyme N6-(dihydrolipoyl)lysine + NAD+ <=> Enzyme N6-(lipoyl)lysine + NADH + H+ (R07618, EC 1.8.1.4). Catalysed by dihydrolipoyl dehydrogenase: lpdA (D3Y59_08060), lpdA (D3Y59_11685).
* L-Methionine => S-Adenosyl-L-methionine. Orthophosphate + Diphosphate + S-Adenosyl-L-methionine <=> ATP + L-Methionine + H2O (R00177, EC 2.5.1.6). Catalysed by S-adenosylmethionine synthetase: D3Y59_15775.
* Nicotinamide => Nicotinate. Nicotinamide + H2O <=> Nicotinate + Ammonia (R01268, EC 3.5.1.19). Catalysed by nicotinamidase/pyrazinamidase: D3Y59_06975.
* Nicotinate => Nicotinate D-ribonucleotide. Nicotinate D-ribonucleotide + Diphosphate + ADP + Orthophosphate <=> Nicotinate + 5-Phospho-alpha-D-ribose 1-diphosphate + ATP + H2O + H+ (R01724, EC 6.3.4.21). Catalysed by nicotinate phosphoribosyltransferase: D3Y59_11385.
* Cob(I)alamin => Cobamide coenzyme. ATP + Cob(I)alamin <=> Triphosphate + Cobamide coenzyme (R01492, EC 2.5.1.17). Catalysed by cob(I)alamin adenosyltransferase: D3Y59_00145.
* 3-(4-Hydroxyphenyl)pyruvate => Homogentisate. 3-(4-Hydroxyphenyl)pyruvate + Oxygen <=> Homogentisate + CO2 (R02521, EC 1.13.11.27). Catalysed by 4-hydroxyphenylpyruvate dioxygenase: hppD (D3Y59_01950).
* L-Cysteine => [Enzyme]-S-sulfanylcysteine. [Enzyme]-cysteine + L-Cysteine <=> [Enzyme]-S-sulfanylcysteine + L-Alanine (R07460, EC 2.8.1.7). Catalysed by cysteine desulfurase: D3Y59_02045, D3Y59_15280.
* 7,8-Dihydrobiopterin => Tetrahydrobiopterin. Tetrahydrobiopterin + NADP+ <=> 7,8-Dihydrobiopterin + NADPH + H+ (R11765, EC 1.5.1.3). Catalysed by dihydrofolate reductase: D3Y59_02085.
* THF-polyglutamate <=> THF-polyglutamate. ATP + THF-polyglutamate(n) + L-Glutamate <=> ADP + Orthophosphate + THF-polyglutamate(n+1) (R04241, EC 6.3.2.17). Catalysed by dihydrofolate synthase / folylpolyglutamate synthase: D3Y59_04480.

This pathway is Biosynthesis of cofactors - Hymenobacter oligotrophus.
KEGG pathway hyh01240
Class: Pathway map

Modules complete in this genome:
* Tetrahydrofolate biosynthesis, GTP => THF (M00126)
* Adenine ribonucleotide biosynthesis, IMP => ADP,ATP (M00049)
* Pyrimidine ribonucleotide biosynthesis, UMP => UDP/UTP,CDP/CTP (M00052)
* Heme biosynthesis, plants and bacteria, glutamate => heme (M00121)
* Biotin biosynthesis, pimeloyl-ACP/CoA => biotin (M00123)
* Lipoic acid biosynthesis, plants and bacteria, octanoyl-ACP => dihydrolipoyl-E2/H (M00881)
